EMBL GEMs Vibrio parahaemolyticus RIMD 2210633: Transport
Organism: Vibrio parahaemolyticus RIMD 2210633
82 reactions and 111 genes.
The model file names no subsystems; reactions are grouped by the subsystem or pathway that their identifiers have in BiGG, VMH, KEGG or MetaCyc, so a group may be only a fragment of its pathway.

reaction | equation | compartment | EC | gene rule | PMID
2HXMPt6: 2  hydroxymethyl phenol transport inout via proton symport | H+ [extracellular space] + 2 Hydroxymethyl phenol [extracellular space] <-> H+ [cytosol] + 2 Hydroxymethyl phenol [cytosol] | several | - | - | -
2PGLYCt6: 2 Phosphoglycolate transport inout via proton symport | H+ [extracellular space] + 2-Phosphoglycolate [extracellular space] <-> 2-Phosphoglycolate [cytosol] + H+ [cytosol] | several | - | - | -
ACGApts: N-Acetyl-D-glucosamine transport via PEP:Pyr PTS | Phosphoenolpyruvate [cytosol] + N-Acetyl-D-glucosamine [extracellular space] -> N-Acetyl-D-glucosamine 6-phosphate [cytosol] + Pyruvate [cytosol] | several | - | (NP_796745.1 and NP_797210.1 and NP_799053.1) or (NP_797173.1 and NP_797174.1 and NP_797210.1) or (NP_797172.1 and NP_797173.1 and NP_797174.1 and NP_798425.1) | -
ADNt2: Adenosine transport in via proton symport | Adenosine [extracellular space] + H+ [extracellular space] -> Adenosine [cytosol] + H+ [cytosol] | several | - | NP_798816.1 | -
ARBabc: L-arabinose transport via ABC system | ATP [cytosol] + H2O [cytosol] + L-Arabinose [extracellular space] -> ADP [cytosol] + L-Arabinose [cytosol] + H+ [cytosol] + Phosphate [cytosol] | several | 3.6.3.17 | NP_801181.1 and NP_801182.1 and NP_801183.1 | -
ASPt2r: L aspartate reversible transport via proton symport | L-Aspartate [extracellular space] + H+ [extracellular space] <-> L-Aspartate [cytosol] + H+ [cytosol] | several | - | NP_801119.1 | -
CD2t4: Cadminum transport out via antiport | Cadmium [cytosol] + H+ [extracellular space] + Potassium [extracellular space] -> H+ [cytosol] + Potassium [cytosol] + Cadmium [extracellular space] | several | - | NP_800797.1 | -
CELLBpts_1: Cellobiose transport via PEP:Pyr PTS | Phosphoenolpyruvate [cytosol] + Cellobiose [extracellular space] -> Pyruvate [periplasm] + 6pgg c [cytosol] | several | - | NP_799016.1 | -
CHOLSabc_1: Choline sulfate transport in via ABC system | ATP [cytosol] + H2O [cytosol] + Choline sulfate [extracellular space] -> ADP [cytosol] + H+ [cytosol] + Phosphate [cytosol] + Choline sulfate [cytosol] | several | - | - | -
CITt11: Citrate transport in via Mn complex | Citrate [extracellular space] + H+ [extracellular space] + Mn2+ [extracellular space] -> Citrate [cytosol] + H+ [cytosol] + Mn2+ [cytosol] | several | - | - | -
CITt12: Citrate transport in via Ni complex | Citrate [extracellular space] + H+ [extracellular space] + Nickel [extracellular space] -> Citrate [cytosol] + H+ [cytosol] + Nickel [cytosol] | several | - | - | -
COabc: Cobalt transport via ABC system | ATP [cytosol] + H2O [cytosol] + Co2+ [extracellular space] -> ADP [cytosol] + Co2+ [cytosol] + H+ [cytosol] + Phosphate [cytosol] | several | - | NP_800992.1 and NP_800993.1 | -
CRNabc: L-carnitine transport via ABC system | ATP [cytosol] + H2O [cytosol] + L-Carnitine [extracellular space] -> ADP [cytosol] + L-Carnitine [cytosol] + H+ [cytosol] + Phosphate [cytosol] | several | - | - | -
CSNt2: Cytosine transport in via proton symport | Cytosine [extracellular space] + H+ [extracellular space] -> Cytosine [cytosol] + H+ [cytosol] | several | - | NP_800752.1 | -
Cuabc: Copper transport via ABC system | ATP [cytosol] + H2O [cytosol] + Cu2+ [extracellular space] -> ADP [cytosol] + Cu2+ [cytosol] + H+ [cytosol] + Phosphate [cytosol] | several | 3.6.3.4 | - | -
CYTDt2: Cytidine transport in via proton symport | Cytidine [extracellular space] + H+ [extracellular space] -> Cytidine [cytosol] + H+ [cytosol] | several | - | NP_798816.1 | -
DALAt2r: D-alanine transport via proton symport | D-Alanine [extracellular space] + H+ [extracellular space] <-> D-Alanine [cytosol] + H+ [cytosol] | several | - | NP_796882.1 or NP_797001.1 | -
FE2abc: Iron (II) transport via ABC system | ATP [cytosol] + H2O [cytosol] + Fe2+ [extracellular space] -> ADP [cytosol] + Fe2+ [cytosol] + H+ [cytosol] + Phosphate [cytosol] | several | - | NP_797237.1 or NP_800954.1 | -
FE3abc: Iron (III) transport via ABC system | ATP [cytosol] + H2O [cytosol] + Fe3+ [extracellular space] -> ADP [cytosol] + Fe3+ [cytosol] + H+ [cytosol] + Phosphate [cytosol] | several | 3.6.3.30 | NP_800954.1 | -
FEDCabc: Iron  III  dicitrate transport via ABC system | ATP [cytosol] + H2O [cytosol] + 2 Citrate [extracellular space] + Fe3+ [extracellular space] -> ADP [cytosol] + 2 Citrate [cytosol] + Fe3+ [cytosol] + H+ [cytosol] + Phosphate [cytosol] | several | - | NP_801166.1 | -
FRUpts: D-fructose transport via PEP:Pyr PTS | Phosphoenolpyruvate [cytosol] + D-Fructose [extracellular space] -> D-Fructose 1-phosphate [cytosol] + Pyruvate [cytosol] | several | - | NP_799808.1 or NP_800934.1 or (NP_796745.1 and NP_800321.1) or (NP_800930.1 and NP_800931.1) or (NP_796745.1 and NP_799053.1 and NP_800934.1) or (NP_797173.1 and NP_797174.1 and NP_800321.1 and NP_800323.1) | -
FUMt2r: Fumarate reversible transport via symport | Fumarate [extracellular space] + H+ [extracellular space] <-> Fumarate [cytosol] + H+ [cytosol] | several | - | NP_800272.1 or NP_801119.1 | -
G6Pt6_2: Glucose-6-phosphate transport via phosphate antiport | 2 Phosphate [cytosol] + D-Glucose 6-phosphate [extracellular space] -> D-Glucose 6-phosphate [cytosol] + 2 Phosphate [extracellular space] | several | - | NP_800473.1 | -
GAMpts: D-glucosamine transport via PEP:Pyr PTS | Phosphoenolpyruvate [cytosol] + D-Glucosamine [extracellular space] -> D-Glucosamine 6-phosphate [cytosol] + Pyruvate [cytosol] | several | - | NP_796745.1 and NP_797210.1 and NP_799053.1 | -
GLCNt2r: D-gluconate transport via proton symport, reversible | D-Gluconate [extracellular space] + H+ [extracellular space] <-> D-Gluconate [cytosol] + H+ [cytosol] | several | - | NP_796443.1 | -
GLCpts: D-glucose transport via PEP:Pyr PTS | Phosphoenolpyruvate [cytosol] + D-Glucose [extracellular space] -> D-Glucose 6-phosphate [cytosol] + Pyruvate [cytosol] | several | - | NP_797172.1 and NP_797173.1 and NP_797174.1 and NP_798425.1 | -
GLUabc: L-glutamate transport via ABC system | ATP [cytosol] + H2O [cytosol] + L-Glutamate [extracellular space] -> ADP [cytosol] + L-Glutamate [cytosol] + H+ [cytosol] + Phosphate [cytosol] | several | 3.6.3.21 | NP_799043.1 and NP_800329.1 | -
GLUt2r: L glutamate transport via proton symport  reversible | L-Glutamate [extracellular space] + H+ [extracellular space] <-> L-Glutamate [cytosol] + H+ [cytosol] | several | - | NP_798345.1 or NP_799545.1 or NP_801119.1 | -
GLUt4: Na+/glutamate symport | L-Glutamate [extracellular space] + Sodium [extracellular space] -> L-Glutamate [cytosol] + Sodium [cytosol] | several | - | NP_797681.1 or NP_798345.1 or NP_799541.1 or NP_801119.1 | -
GLY3Pt2: Glycerol 3 phosphate transport in via proton symport | Glycerol 3-phosphate [extracellular space] + H+ [extracellular space] -> Glycerol 3-phosphate [cytosol] + H+ [cytosol] | several | - | NP_800476.1 | -
GLYabcpp: Glycine transport via ABC system | ATP [cytosol] + H2O [cytosol] + Glycine [periplasm] -> ADP [cytosol] + Glycine [cytosol] + H+ [cytosol] + Phosphate [cytosol] | several | - | NP_797999.1 and NP_798000.1 and NP_798001.1 and NP_798002.1 | -
GLYBt2r: Glycine betaine transport via proton symport, reversible | Glycine betaine [extracellular space] + H+ [extracellular space] <-> Glycine betaine [cytosol] + H+ [cytosol] | several | - | NP_798102.1 or NP_798284.1 | -
GLYC3Pt6: Glycerol-3-phosphate : phosphate antiporter | Phosphate [cytosol] + Glycerol 3-phosphate [extracellular space] -> Glycerol 3-phosphate [cytosol] + Phosphate [extracellular space] | several | - | NP_798761.2 or NP_800476.1 | -
HDCAt2: Hexadecanoate transport via proton symport | H+ [extracellular space] + Hexadecanoate (n-C16:0) [extracellular space] -> H+ [cytosol] + Hexadecanoate (n-C16:0) [cytosol] | several | - | NP_800370.1 | -
HDCAt2pp: Hexadecanoate transport via proton symport | H+ [periplasm] + Hexadecanoate (n-C16:0) [periplasm] -> H+ [cytosol] + Hexadecanoate (n-C16:0) [cytosol] | several | - | NP_798591.1 or NP_798592.1 or NP_800370.1 or NP_801113.1 | -
HGt: Mercury transport | Hg2+ [extracellular space] <-> Hg2+ [cytosol] | several | - | - | -
HQNt6: Hydroquinone transport inout via proton symport | H+ [extracellular space] + Hydroquinone [extracellular space] <-> H+ [cytosol] + Hydroquinone [cytosol] | several | - | - | -
ILEt2r: L isoleucine reversible transport via proton symport | H+ [extracellular space] + L-Isoleucine [extracellular space] <-> H+ [cytosol] + L-Isoleucine [cytosol] | several | - | NP_796886.1 | -
Kt1: Potassium transport via uniport (facilitated diffusion) | Potassium [extracellular space] -> Potassium [cytosol] | several | - | NP_797443.1 | -
LEUt2r: L leucine reversible transport via proton symport | H+ [extracellular space] + L-Leucine [extracellular space] <-> H+ [cytosol] + L-Leucine [cytosol] | several | - | NP_796886.1 | -
LEUt4rpp: L-leucine transport in via sodium symport | L-Leucine [periplasm] + Sodium [periplasm] <-> L-Leucine [cytosol] + Sodium [cytosol] | several | - | NP_796886.1 | -
LYSt3r: L lysine transport out via proton antiport reversible | L-Lysine [cytosol] + H+ [extracellular space] -> H+ [cytosol] + L-Lysine [extracellular space] | several | - | NP_800042.1 | -
MALt10: Malate HNa lactate antiporter | L-Lactate [cytosol] + Sodium [cytosol] + 2 H+ [extracellular space] + L-Malate [extracellular space] -> 2 H+ [cytosol] + L-Malate [cytosol] + L-Lactate [extracellular space] + Sodium [extracellular space] | several | - | NP_798504.1 | -
MALt2r: L malate reversible transport via proton symport | H+ [extracellular space] + L-Malate [extracellular space] <-> H+ [cytosol] + L-Malate [cytosol] | several | - | NP_800272.1 or NP_801119.1 | -
MALTabc: Maltose transport via ABC system | ATP [cytosol] + H2O [cytosol] + Maltose [extracellular space] -> ADP [cytosol] + H+ [cytosol] + Maltose [cytosol] + Phosphate [cytosol] | several | 3.6.3.19 | NP_800909.1 and NP_800910.1 and NP_800911.1 and NP_800912.1 and NP_801154.1 | -
MALTHXabc: Maltohexaose transport via ABC system | ATP [cytosol] + H2O [cytosol] + Maltohexaose [extracellular space] -> ADP [cytosol] + H+ [cytosol] + Maltohexaose [cytosol] + Phosphate [cytosol] | several | - | NP_800909.1 and NP_800910.1 and NP_800911.1 and NP_800912.1 and NP_801154.1 | -
MALTTRabc: Maltotriose transport via ABC system | ATP [cytosol] + H2O [cytosol] + Maltotriose [extracellular space] -> ADP [cytosol] + H+ [cytosol] + Maltotriose [cytosol] + Phosphate [cytosol] | several | 3.6.3 | NP_800909.1 and NP_800910.1 and NP_800911.1 and NP_800912.1 and NP_801154.1 | -
MANpts: D-mannose transport via PEP:Pyr PTS | Phosphoenolpyruvate [cytosol] + D-Mannose [extracellular space] -> D-Mannose 6-phosphate [cytosol] + Pyruvate [cytosol] | several | - | NP_800934.1 or (NP_796745.1 and NP_799053.1 and NP_800934.1) | -
MANTTRabc: Mannotetraose transport via ABC transporter | ATP [cytosol] + H2O [cytosol] + Mannotetraose [extracellular space] -> ADP [cytosol] + H+ [cytosol] + Phosphate [cytosol] + Mannotetraose [cytosol] | several | - | - | -
METabc: L-methionine transport via ABC system | ATP [cytosol] + H2O [cytosol] + L-Methionine [extracellular space] -> ADP [cytosol] + H+ [cytosol] + L-Methionine [cytosol] + Phosphate [cytosol] | several | - | NP_797083.1 and NP_797084.1 and NP_797085.1 | -
MGt5: Magnesium transport in/out via permease (no H+) | Magnesium [extracellular space] -> Magnesium [cytosol] | several | - | NP_798768.1 or NP_798848.1 or NP_799054.1 | -
MNLpts: Mannitol transport via PEP:Pyr PTS | Phosphoenolpyruvate [cytosol] + D-Mannitol [extracellular space] -> D-Mannitol 1-phosphate [cytosol] + Pyruvate [cytosol] | several | - | (NP_796745.1 and NP_799053.1 and NP_800011.1) or (NP_796749.1 and NP_797173.1 and NP_797174.1) | -
NADHNQR: NADH: quinone oxidoreductas, NQR-type | 4 H+ [cytosol] + Sodium [cytosol] + NADH [cytosol] + Ubiquinone-8 [cytosol] -> NAD+ [cytosol] + Ubiquinol-8 [cytosol] + 3 H+ [periplasm] + Sodium [periplasm] | several | - | NP_798725.1 and NP_798726.1 and NP_798727.1 and NP_798728.1 and NP_798729.1 and NP_798730.1 | -
NAt3_2: Sodium proton antiporter (H:NA is 2) | Sodium [cytosol] + 2 H+ [extracellular space] -> 2 H+ [cytosol] + Sodium [extracellular space] | several | - | NP_797607.1 or NP_798494.1 | -
NH4tpp_1: Ammonia ireversible transport (periplasm) | H+ [periplasm] + Ammonium [periplasm] -> H+ [cytosol] + Ammonium [cytosol] | several | - | NP_798871.1 | -
OCDCAt2: Octadecanoate transport via proton symport | H+ [extracellular space] + Octadecanoate (n-C18:0) [extracellular space] -> H+ [cytosol] + Octadecanoate (n-C18:0) [cytosol] | several | - | NP_800370.1 | -
OCDCAt2pp: Octadecanoate transport via proton symport | H+ [periplasm] + Octadecanoate (n-C18:0) [periplasm] -> H+ [cytosol] + Octadecanoate (n-C18:0) [cytosol] | several | - | NP_798593.1 | -
OCDCEAt2pp: Octadecenoate transport via proton symport | H+ [periplasm] + Octadecenoate (n-C18:1) [periplasm] -> H+ [cytosol] + Octadecenoate (n-C18:1) [cytosol] | several | - | NP_798593.1 | -
PIabc: Phosphate transport via ABC system | ATP [cytosol] + H2O [cytosol] + Phosphate [extracellular space] -> ADP [cytosol] + H+ [cytosol] + 2 Phosphate [cytosol] | several | 3.6.3.27 | NP_800968.1 or (NP_800968.1 and NP_800969.1 and NP_800970.1 and NP_800971.1) | -
PIt7: Phosphate transport in/out via three Na+ symporter | 3 Sodium [extracellular space] + Phosphate [extracellular space] -> 3 Sodium [cytosol] + Phosphate [cytosol] | several | - | NP_796905.1 | -
PROabc: L-proline transport via ABC system | ATP [cytosol] + H2O [cytosol] + L-Proline [extracellular space] -> ADP [cytosol] + H+ [cytosol] + Phosphate [cytosol] + L-Proline [cytosol] | several | - | NP_798105.1 and NP_798106.1 and NP_798107.1 | -
PTRCabc: Putrescine transport via ABC system | ATP [cytosol] + H2O [cytosol] + Putrescine [extracellular space] -> ADP [cytosol] + H+ [cytosol] + Phosphate [cytosol] + Putrescine [cytosol] | several | 3.6.3.31 | NP_797904.1 and NP_797906.1 and NP_797907.1 and NP_797908.1 | -
RIBabc: D-ribose transport via ABC system | ATP [cytosol] + H2O [cytosol] + D-Ribose [extracellular space] -> ADP [cytosol] + H+ [cytosol] + Phosphate [cytosol] + D-Ribose [cytosol] | several | 3.6.3.17 | NP_800594.1 and NP_800595.1 and NP_800596.1 and NP_800597.1 | -
RNF: Ferredoxin:NAD oxidoreductase ( 2 protons traslocation) | 3 H+ [cytosol] + NAD+ [cytosol] + Ferredoxin (reduced form 4:2) [cytosol] -> NADH [cytosol] + 2 H+ [extracellular space] + Ferredoxin (oxidized form 4:2) [cytosol] | several | - | NP_798481.2 and NP_798482.1 and NP_798483.1 and NP_798484.1 and NP_798485.1 and NP_798486.1 | -
SERt2r: L serine reversible transport via proton symport | H+ [extracellular space] + L-Serine [extracellular space] <-> H+ [cytosol] + L-Serine [cytosol] | several | - | NP_800577.1 | -
SO4t2: Sulfate transport in via proton symport | H+ [extracellular space] + Sulfate [extracellular space] -> H+ [cytosol] + Sulfate [cytosol] | several | - | NP_798442.1 | -
SPMDabc: Spermidine transport via ABC system | ATP [cytosol] + H2O [cytosol] + Spermidine [extracellular space] -> ADP [cytosol] + H+ [cytosol] + Phosphate [cytosol] + Spermidine [cytosol] | several | 3.6.3.31 | NP_797904.1 and NP_797906.1 and NP_797907.1 and NP_797908.1 | -
St: Sulfur diffusion | Sulfur [extracellular space] <-> Sulfur [cytosol] | several | - | none (spontaneous) | -
SUCCt2b: Succinate efflux via proton symport | H+ [cytosol] + Succinate [cytosol] -> H+ [extracellular space] + Succinate [extracellular space] | several | - | NP_800216.1 | -
SULabc: Sulfate transport via ABC system | ATP [cytosol] + H2O [cytosol] + Sulfate [extracellular space] -> ADP [cytosol] + H+ [cytosol] + Phosphate [cytosol] + Sulfate [cytosol] | several | 3.6.3.25 | NP_798669.1 | -
THMabc: Thiamine transport via ABC system | ATP [cytosol] + H2O [cytosol] + Thiamin [extracellular space] -> ADP [cytosol] + H+ [cytosol] + Phosphate [cytosol] + Thiamin [cytosol] | several | - | NP_796695.1 and NP_796696.1 and NP_796697.1 | -
THMDt2: Thymidine transport in via proton symport | H+ [extracellular space] + Thymidine [extracellular space] -> H+ [cytosol] + Thymidine [cytosol] | several | - | NP_798816.1 | -
TREpts: Trehalose transport via PEP:Pyr PTS | Phosphoenolpyruvate [cytosol] + Trehalose [extracellular space] -> Pyruvate [cytosol] + Alpha,alpha'-Trehalose 6-phosphate [cytosol] | several | 2.7.1.69 | NP_797089.1 and NP_797172.1 and NP_797173.1 and NP_797174.1 | -
TSULabc: Thiosulfate transport via ABC system | ATP [cytosol] + H2O [cytosol] + Thiosulfate [extracellular space] -> ADP [cytosol] + H+ [cytosol] + Phosphate [cytosol] + Thiosulfate [cytosol] | several | 3.6.3.25 | NP_798669.1 | -
TTDCAt2: Tetradecanoate transport via proton symport | H+ [extracellular space] + Tetradecanoate (n-C14:0) [extracellular space] -> H+ [cytosol] + Tetradecanoate (n-C14:0) [cytosol] | several | - | NP_800370.1 | -
TYRt2r: L tyrosine reversible transport via proton symport | H+ [extracellular space] + L-Tyrosine [extracellular space] <-> H+ [cytosol] + L-Tyrosine [cytosol] | several | - | NP_797805.1 | -
URAt2: Uracil transport in via proton symport | H+ [extracellular space] + Uracil [extracellular space] -> H+ [cytosol] + Uracil [cytosol] | several | - | NP_798662.1 | -
VALt2r: L valine reversible transport via proton symport | H+ [extracellular space] + L-Valine [extracellular space] <-> H+ [cytosol] + L-Valine [cytosol] | several | - | NP_796886.1 | -
XANt2: Xanthine transport in via proton symport | H+ [extracellular space] + Xanthine [extracellular space] -> H+ [cytosol] + Xanthine [cytosol] | several | - | NP_796535.1 | -
ZN2t4: Zinc transport out via antiport | Zinc [cytosol] + H+ [extracellular space] + Potassium [extracellular space] -> H+ [cytosol] + Potassium [cytosol] + Zinc [extracellular space] | several | - | NP_800797.1 | -
FORt2: Formate transport in via proton symport | Formate [extracellular space] + H+ [extracellular space] -> Formate [cytosol] + H+ [cytosol] | several | - | NP_797536.1 or NP_800495.1 | -
FORti: Formate transport via diffusion | Formate [cytosol] -> Formate [extracellular space] | several | - | NP_797536.1 | -